1952582.0 (lanl/friendlyNets): Thiamine metabolism
Organism: Porphyromonadaceae bacterium UBA4702
7 reactions and 5 genes.
The model file names no subsystems; reactions are grouped by the subsystem or pathway that their identifiers have in BiGG, VMH, KEGG or MetaCyc, so a group may be only a fragment of its pathway.

1. ATP:4-amino-5-hydroxymethyl-2-methylpyrimidine 5-phosphotransferase, EC 2.7.1.49
   Toxopyrimidine + ATP → 4-Amino-5-phosphomethyl-2-methylpyrimidine + ADP + H+  (cytosol)
   Genes: MCI5626427.1

2. ATP:4-amino-2-methyl-5-phosphomethylpyrimidine phosphotransferase, EC 2.7.4.7
   ATP + H+ + 4-Amino-5-phosphomethyl-2-methylpyrimidine → ADP + 4-Amino-2-methyl-5-diphosphomethylpyrimidine  (cytosol)
   Genes: MCI5626427.1

3. 2-methyl-4-amino-5-hydroxymethylpyrimidine-diphosphate:4-methyl-5-(2-phosphoethyl)-thiazole 2-methyl-4-aminopyridine-5-methenyltransferase, EC 2.5.1.3
   4-Methyl-5--2-phosphoethyl-thiazole + 4-Amino-2-methyl-5-diphosphomethylpyrimidine → Thiamine phosphate + PPi  (cytosol)
   Genes: MCI5626424.1

4. ATP:thiamin-phosphate phosphotransferase, EC 2.7.4.16
   ATP + H+ + Thiamine phosphate → TPP + ADP  (cytosol)
   Genes: MCI5626719.1

5. thiamine-phosphate diphosphorylase, EC 2.5.1.3
   2-(2-Carboxy-4-methylthiazol-5-yl)ethyl phosphate + 2 H+ + 4-Amino-2-methyl-5-diphosphomethylpyrimidine → CO2 + PPi + Thiamine phosphate  (cytosol)
   Genes: MCI5626424.1

6. thiC (gene name), EC 4.1.99.17
   S-Adenosyl-L-methionine + AIR ⇌ CO + 5'-Deoxyadenosine + Formate + L-Methionine + H+ + 4-Amino-5-phosphomethyl-2-methylpyrimidine  (cytosol)
   Genes: MCI5626422.1

7. 1-Deoxy-D-xylulose-5-phosphate pyruvate-lyase (carboxylating), EC 2.2.1.7
   Pyruvate + H+ + Glyceraldehyde3-phosphate → CO2 + 1-deoxy-D-xylulose5-phosphate  (cytosol)
   Genes: MCI5626669.1

Genes: MCI5626424.1, MCI5626427.1, MCI5626669.1, MCI5626719.1, MCI5626422.1